One subsystem of AGORA2 Acinetobacter baumannii NIPH 1362, a genome-scale metabolic model of Acinetobacter baumannii NIPH 1362, version 2.01: 11 reactions and 21 genes.

1. Acetyl Coenzyme A C-Acetyltransferase, EC 2.3.1.9
   2 Acetyl-CoA <-> Acetoacetyl-CoA + CoA  (cytosol)
   Genes: (F982_RS10335 or F982_RS19715 or F982_RS07980 or F982_RS17435 or F982_RS19760) or (F982_RS09410 or F982_RS10335 or F982_RS07980 or F982_RS19715 or F982_RS17435 or F982_RS09215 or F982_RS12200 or F982_RS19760)

2. anthranilate synthase, EC 4.1.3.27
   chorismate + L-glutamine -> anthranilate + L-glutamate + H+ + Pyruvate  (cytosol)
   Genes: 1217642.3.2648_1.peg or 1217642.3.333_2.peg

3. anthranilate phosphoribosyltransferase, EC 2.4.2.18
   anthranilate + 5-Phospho-alpha-D-ribose 1-diphosphate -> Diphosphate + N-(5-Phospho-D-ribosyl)anthranilate  (cytosol)
   Genes: 1217642.3.330_5.peg

4. phosphoribosylanthranilate isomerase, EC 5.3.1.24
   N-(5-Phospho-D-ribosyl)anthranilate <-> 1-(2-Carboxyphenylamino)-1-deoxy-D-ribulose 5-phosphate  (cytosol)
   Genes: 1217642.3.3106_6.peg

5. indole-3-glycerol-phosphate synthase, EC 4.1.1.48
   1-(2-Carboxyphenylamino)-1-deoxy-D-ribulose 5-phosphate + H+ -> C-(3-Indolyl)-glycerol 3-phosphate + CO2 + H2O  (cytosol)
   Genes: 1217642.3.329_9.peg

6. tryptophan synthase (indoleglycerol phosphate), EC 4.2.1.20
   C-(3-Indolyl)-glycerol 3-phosphate + L-serine -> Glyceraldehyde 3-phosphate + H2O + L-tryptophan  (cytosol)
   Genes: 1217642.3.3099_10.peg or 1217642.3.3105_11.peg

7. (1S,2R)-1-C-(indol-3-yl)glycerol 3-phosphate, EC 4.2.1.20
   C-(3-Indolyl)-glycerol 3-phosphate <-> Glyceraldehyde 3-phosphate + Indole  (cytosol)
   Genes: F982_RS19855 and F982_RS19830

8. tryptophan synthase (indole), EC 4.2.1.122, 4.2.1.20
   Indole + L-serine -> H2O + L-tryptophan  (cytosol)
   Genes: F982_RS19855 and F982_RS19830

9. anthranilate synthase 2, EC 4.1.3.27
   chorismate + Ammonium -> anthranilate + H2O + H+ + Pyruvate  (cytosol)
   Genes: F982_RS17590 and F982_RS06180

10. N-Formyl-L-Kynurenine Amidohydrolase, EC 3.5.1.9
   N-formyl-L-kynurenine + H2O -> L-kynurenine + Formate + H+  (cytosol)
   Genes: F982_RS08860

11. 3-Hydroxy-L-Kynurenine Hydrolase, EC 3.7.1.3
   H2O + 3-hydroxy-L-kynurenine -> 3-hydroxyanthranilate + L-alanine  (cytosol)
   Genes: F982_RS08850

Subsystem: Tryptophan metabolism